Cardiolipin Biosynthesis CL(16:1(9Z)/22:5(7Z,10Z,13Z,16Z,19Z)/22:5(4Z,7Z,10Z,13Z,16Z)/22:5(4Z,7Z,10Z,13Z,16Z)) (SMP0078077, PW079093)

Organism: Bos taurus
Category: Metabolic

Reactions and transport
1. NADH + Dihydroxyacetone phosphate + Hydrogen Ion => NAD + Glycerol 3-phosphate; catalysed by Glycerol-3-phosphate dehydrogenase [NAD(+)], cytoplasmic (GPD1)
2. Palmitoleyl-CoA + Glycerol 3-phosphate => Coenzyme A + LPA(16:1(9Z)/0:0); catalysed by Dihydroxyacetone phosphate acyltransferase (GNPAT)
3. Clupanodonoyl-CoA + LPA(16:1(9Z)/0:0) => Coenzyme A + PA(16:1(9Z)/22:5(7Z,10Z,13Z,16Z,19Z)); catalysed by 1-acyl-sn-glycerol-3-phosphate acyltransferase delta (AGPAT4)
4. Transport: PA(16:1(9Z)/22:5(7Z,10Z,13Z,16Z,19Z)) [Mitochondrial Outer Membrane] => PA(16:1(9Z)/22:5(7Z,10Z,13Z,16Z,19Z)) [Mitochondrial Inner Membrane]
5. PA(16:1(9Z)/22:5(7Z,10Z,13Z,16Z,19Z)) + Cytidine triphosphate => Pyrophosphate + CDP-DG(16:1(9Z)/22:5(7Z,10Z,13Z,16Z,19Z)); catalysed by Phosphatidate cytidylyltransferase 2 (CDS2); EC 2.7.7.41
6. Glycerol 3-phosphate + CDP-DG(16:1(9Z)/22:5(7Z,10Z,13Z,16Z,19Z)) => Cytidine monophosphate + PGP(16:1(9Z)/22:5(7Z,10Z,13Z,16Z,19Z)); catalysed by CDP-diacylglycerol--glycerol-3-phosphate 3-phosphatidyltransferase, mitochondrial (PGS1); EC 2.7.8.5
7. PGP(16:1(9Z)/22:5(7Z,10Z,13Z,16Z,19Z)) + Water => PG(16:1(9Z)/22:5(7Z,10Z,13Z,16Z,19Z)) + Phosphate; catalysed by Protein tyrosine phosphatase, mitochondrial 1 (PTPMT1)
8. CDP-DG(22:5(4Z,7Z,10Z,13Z,16Z)/22:5(4Z,7Z,10Z,13Z,16Z)) + PG(16:1(9Z)/22:5(7Z,10Z,13Z,16Z,19Z)) => Cytidine monophosphate + CL(16:1(9Z)/22:5(7Z,10Z,13Z,16Z,19Z)/22:5(4Z,7Z,10Z,13Z,16Z)/22:5(4Z,7Z,10Z,13Z,16Z)); catalysed by CRLS1 protein (CRLS1)

Linked pathways
Glycolysis via Dihydroxyacetone phosphate

Proteins
Glycerol-3-phosphate dehydrogenase [NAD(+)], cytoplasmic (GPD1, Q5EA88); Phosphatidate cytidylyltransferase 2 (CDS2, A0JNC1); Dihydroxyacetone phosphate acyltransferase (GNPAT, A4IF87); CDP-diacylglycerol--glycerol-3-phosphate 3-phosphatidyltransferase, mitochondrial (PGS1, Q2KJ28); CRLS1 protein (CRLS1, A5PJS7); Protein tyrosine phosphatase, mitochondrial 1 (PTPMT1, Q2NKZ7); 1-acyl-sn-glycerol-3-phosphate acyltransferase delta (AGPAT4, Q5E9R2)

Metabolites
CDP-DG(16:1(9Z)/22:5(7Z,10Z,13Z,16Z,19Z)); CDP-DG(22:5(4Z,7Z,10Z,13Z,16Z)/22:5(4Z,7Z,10Z,13Z,16Z)); CL(16:1(9Z)/22:5(7Z,10Z,13Z,16Z,19Z)/22:5(4Z,7Z,10Z,13Z,16Z)/22:5(4Z,7Z,10Z,13Z,16Z)); Clupanodonoyl-CoA; Coenzyme A; Cytidine monophosphate; Cytidine triphosphate; Dihydroxyacetone phosphate; Glycerol 3-phosphate; Hydrogen Ion; LPA(16:1(9Z)/0:0); NAD; NADH; PA(16:1(9Z)/22:5(7Z,10Z,13Z,16Z,19Z)); PG(16:1(9Z)/22:5(7Z,10Z,13Z,16Z,19Z)); PGP(16:1(9Z)/22:5(7Z,10Z,13Z,16Z,19Z)); Palmitoleyl-CoA; Phosphate; Pyrophosphate; Water

Description
Cardiolipin (CL) is an important component of the inner mitochondrial membrane where it constitutes about 20% of the total lipid composition. It is essential for the optimal function of numerous enzymes that are involved in mitochondrial energy metabolism. (Wikipedia) Cardiolipin biosynthesis occurs mainly in the mitochondria, but there also exists an alternative synthesis route for CDP-diacylglycerol that takes place in the endoplasmic reticulum. This second route may supplement this pathway. All membrane-localized enzymes are coloured dark green in the image. First, dihydroxyacetone phosphate (or glycerone phosphate) from glycolysis is used by the cytosolic enzyme glycerol-3-phosphate dehydrogenase [NAD(+)] to synthesize sn-glycerol 3-phosphate. Second, the mitochondrial outer membrane enzyme glycerol-3-phosphate acyltransferase esterifies an acyl-group to the sn-1 position of sn-glycerol 3-phosphate to form 1-acyl-sn-glycerol 3-phosphate (lysophosphatidic acid or LPA). Third, the enzyme 1-acyl-sn-glycerol-3-phosphate acyltransferase converts LPA into phosphatidic acid (PA or 1,2-diacyl-sn-glycerol 3-phosphate) by esterifying an acyl-group to the sn-2 position of the glycerol backbone. PA is then transferred to the inner mitochondrial membrane to continue cardiolipin synthesis. Fourth, magnesium-dependent phosphatidate cytidylyltransferase catalyzes the conversion of PA into CDP-diacylglycerol. Fifth, CDP-diacylglycerol--glycerol-3-phosphate 3-phosphatidyltransferase synthesizes phosphatidylglycerophosphate (PGP). Sixth, phosphatidylglycerophosphatase and protein-tyrosine phosphatase dephosphorylates PGP to form phosphatidylglycerol (PG). Last, cardiolipin synthase catalyzes the synthesis of cardiolipin by transferring a phosphatidyl group from a second CDP-diacylglycerol to PG. It requires a divalent metal cation cofactor.